Arginine and proline metabolism in Faucicola osloensis
Subsystem of 34062.31 (emmamglass/Bacterial_Pathogens_GENRE_Database), a genome-scale metabolic model of Faucicola osloensis. It holds 24 reactions and 22 genes.
The model file names no subsystems; reactions are grouped by the subsystem or pathway that their identifiers have in BiGG, VMH, KEGG or MetaCyc, so a group may be only a fragment of its pathway.
Identifiers like vei:Veis_0353 are KEGG genes, often of other species, which seem to stand in for this genome's matching genes.

- 4-Guanidinobutanamide + H2O → 4-Guanidinobutanoate + NH3 in the cytosol. 4-Guanidinobutanamide amidohydrolase (EC 3.5.1.4), encoded by vei:Veis_0353 or lagg:B0E33_10030.
- N4-Acetylaminobutanal + H2O + NAD ⇌ 4-Acetamidobutanoate + NADH + 2 H+ in the cytosol. N4-Acetylaminobutanal:NAD+ oxidoreductase (EC 1.2.1.3), encoded by bxe:Bxe_A0172 or sld:T261_0279.
- 4-Aminobutanal + H2O + NADP ⇌ GABA + NADPH + 2 H+ in the cytosol. 4-Aminobutyraldehyde:NAD+ oxidoreductase (EC 1.2.1.3), encoded by bxe:Bxe_A0172 or sld:T261_0279.
- H2O + NAD + 4-Aminobutanal ⇌ NADH + 2 H+ + GABA in the cytosol. 1-pyrroline dehydrogenase (EC 1.2.1.-, 1.2.1.19, 1.2.1.3), encoded by bxe:Bxe_A0172 or sld:T261_0279.
- NADP + L-Proline ⇌ 1-Pyrroline-5-carboxylate + NADPH + 2 H+ in the cytosol. 1-pyrroline-5-carboxylate reductase (EC 1.5.1.2), encoded by srw:TUE45_01401 or mos:AXE82_05125.
- NAD + L-Proline ⇌ NADH + 2 H+ + 1-Pyrroline-5-carboxylate in the cytosol. 1-pyrroline-5-carboxylate reductase (EC 1.5.1.2), encoded by srw:TUE45_01401 or mos:AXE82_05125.
- NAD + trans-4-Hydroxy-L-proline ⇌ 3-Hydroxy-L-1-pyrroline-5-carboxylate + NADH + 2 H+ in the cytosol. HPROa (EC 1.5.1.2), encoded by srw:TUE45_01401 or mos:AXE82_05125.
- NADP + trans-4-Hydroxy-L-proline ⇌ NADPH + 2 H+ + 3-Hydroxy-L-1-pyrroline-5-carboxylate in the cytosol. L-hydroxyproline dehydrogenase (NADP) (EC 1.5.1.2), encoded by srw:TUE45_01401 or mos:AXE82_05125.
- 2 H2O + NADP + 3-Hydroxy-L-1-pyrroline-5-carboxylate ⇌ NADPH + H+ + (2S,4R)-2-amino-4-hydroxypentanedioate in the cytosol. L-1-Pyrroline-3-hydroxy-5-carboxylate:NADP+ oxidoreductase (EC 1.5.1.12), no gene assigned.
- (2S,4R)-2-amino-4-hydroxypentanedioate + 2-Oxoglutarate ⇌ (2R)-2-hydroxy-4-oxopentanedioate + L-Glutamate in the cytosol. L-erythro-4-Hydroxyglutamate:2-oxoglutarate aminotransferase (EC 2.6.1.1, 2.6.1.23), encoded by pmut:DPM13_18890.
- ATP + L-Glutamate ⇌ L-Glutamyl 5-phosphate + ADP in the cytosol. ATP-L-glutamate 5-phosphotransferase (EC 2.7.2.11), encoded by mos:AXE82_02705.
- NADPH + H+ + L-Glutamyl 5-phosphate → L-Glutamate5-semialdehyde + NADP + Phosphate in the cytosol. Glutamate-5-Semialdehyde Dehydrogenase, Glyoxysome (EC 1.2.1.41), encoded by mos:AXE82_03865.
- Acetyl-CoA + L-Glutamate → N-Acetyl-L-glutamate + CoA + H+ in the cytosol. Amino-Acid N-Acetyltransferase (EC 2.3.1.1), encoded by mos:AXE82_06790 or aex:Astex_3822 or mos:AXE82_00540.
- ATP + N-Acetyl-L-glutamate ⇌ n-acetylglutamyl-phosphate + ADP in the cytosol. ACETYLGLUTKIN-RXN (EC 2.7.2.8), encoded by mos:AXE82_09870.
- NADPH + H+ + n-acetylglutamyl-phosphate ⇌ 2-Acetamido-5-oxopentanoate + NADP + Phosphate in the cytosol. N-Acetyl-G-Glutamyl-Phosphate Reductase, Irreversible, Mitochondrial (EC 1.2.1.38), encoded by mos:AXE82_02695.
- 2-Oxoglutarate + N-Acetylornithine ⇌ L-Glutamate + 2-Acetamido-5-oxopentanoate in the cytosol. 2-N-acetyl-L-ornithine:2-oxoglutarate 5-aminotransferase (EC 2.6.1.11), encoded by mos:AXE82_02065.
- L-Glutamate + N-Acetylornithine ⇌ Ornithine + N-Acetyl-L-glutamate in the cytosol. 2-N-acetyl-L-ornithine:L-glutamate N-acetyltransferase (EC 2.3.1.35), encoded by mos:AXE82_00540.
- Ornithine + H+ → Putrescine + CO2 in the cytosol. Ornithine Decarboxylase (EC 4.1.1.17), encoded by mos:AXE82_08915 or nsh:GXM_10276.
- N-Acetylornithine + H2O ⇌ Acetate + Ornithine in the cytosol. 2-N-acetyl-L-ornithine amidohydrolase (EC 3.5.1.14, 3.5.1.16), encoded by mos:AXE82_09150.
- N-Acetyl-L-citrulline + H2O ⇌ Citrulline + Acetate in the cytosol. N-acetyl-L-citrulline amidohydrolase (EC 3.5.1.16), encoded by mos:AXE82_09150.
- Ornithine + Carbamoylphosphate → Phosphate + H+ + Citrulline in the cytosol. Carbamoyl-phosphate:L-ornithine carbamoyltransferase (EC 2.1.3.3), encoded by mos:AXE82_02935 or rgn:RGna_12855.
- H2O + L-Arginine ⇌ Ornithine + Urea in the cytosol. Canavanase (EC 3.5.3.1), no gene assigned.
- (2R)-2-hydroxy-4-oxopentanedioate ⇌ Pyruvate + Glyoxalate in the cytosol. D-4-Hydroxy-2-oxoglutarate glyoxylate-lyase (EC 4.1.1.3, 4.1.2.14, 4.1.3.16), no gene assigned.
- Allophanate + H2O + 3 H+ → 2 CO2 + 2 NH3 in the cytosol. Urea-1-carboxylate amidohydrolase (EC 3.5.1.54), encoded by acb:A1S_1269 or rle:pRL100433.

Genes: mos:AXE82_02705, vei:Veis_0353, lagg:B0E33_10030, mos:AXE82_06790, aex:Astex_3822, mos:AXE82_00540, mos:AXE82_08915, nsh:GXM_10276, bxe:Bxe_A0172, sld:T261_0279, srw:TUE45_01401, mos:AXE82_05125, acb:A1S_1269, rle:pRL100433, mos:AXE82_09870, mos:AXE82_09150, mos:AXE82_02935, rgn:RGna_12855, mos:AXE82_03865, pmut:DPM13_18890, mos:AXE82_02695, mos:AXE82_02065